One subsystem of Recon (CompBtBs/COBRAxy), a genome-scale metabolic model of an organism or community that the file does not name: 453 reactions and 49 genes (part 2 of 3).

145. Transport of dUTP via ATP Antiport
   Adenosine Triphosphate [mitochondrion] + Deoxyuridine-5'-Triphosphate [cytosol] => Adenosine Triphosphate [cytosol] + Deoxyuridine-5'-Triphosphate [mitochondrion]
   Genes: G_60386__46__1 [SLC25A19]
   Evidence: PMID 11226231

146. Transport of dTTP via ATP Antiport
   Adenosine Triphosphate [mitochondrion] + Deoxythymidine-5'-Triphosphate [cytosol] => Adenosine Triphosphate [cytosol] + Deoxythymidine-5'-Triphosphate [mitochondrion]
   Genes: G_60386__46__1 [SLC25A19]
   Evidence: PMID 11226231

147. Transport of dTTP via ADP Antiport
   Adenosine Diphosphate [mitochondrion] + Deoxythymidine-5'-Triphosphate [cytosol] => Adenosine Diphosphate [cytosol] + Deoxythymidine-5'-Triphosphate [mitochondrion]
   Genes: G_60386__46__1 [SLC25A19]
   Evidence: PMID 11226231

148. Transport of dCTP via ADP Antiport
   Adenosine Diphosphate [mitochondrion] + Deoxycytidine-5'-Triphosphate [cytosol] => Adenosine Diphosphate [cytosol] + Deoxycytidine-5'-Triphosphate [mitochondrion]
   Genes: G_60386__46__1 [SLC25A19]
   Evidence: PMID 11226231

149. Transport of dCTP via ATP Antiport
   Adenosine Triphosphate [mitochondrion] + Deoxycytidine-5'-Triphosphate [cytosol] => Adenosine Triphosphate [cytosol] + Deoxycytidine-5'-Triphosphate [mitochondrion]
   Genes: G_60386__46__1 [SLC25A19]
   Evidence: PMID 11226231

150. Transport of dGTP via ATP Antiport
   Adenosine Triphosphate [mitochondrion] + Deoxyguanosine-5'-Triphosphate [cytosol] => Adenosine Triphosphate [cytosol] + Deoxyguanosine-5'-Triphosphate [mitochondrion]
   Genes: G_60386__46__1 [SLC25A19]
   Evidence: PMID 11226231

151. Transport of dGTP via ADP Antiport
   Adenosine Diphosphate [mitochondrion] + Deoxyguanosine-5'-Triphosphate [cytosol] => Adenosine Diphosphate [cytosol] + Deoxyguanosine-5'-Triphosphate [mitochondrion]
   Genes: G_60386__46__1 [SLC25A19]
   Evidence: PMID 11226231

152. Formaldehyde Transport via Diffusion, Mitochondrial
   Formaldehyde [mitochondrion] <=> Formaldehyde [cytosol]

153. Transport of Iron (Fe2+), Mitochondrial
   Proton [cytosol] + Iron (Fe2+) [cytosol] => Proton [mitochondrion] + Iron (Fe2+) [mitochondrion]
   Evidence: PMID 10383398, 12755454
   Note: TDV Lange H, 1999.

154. Transport of Formate, Mitochondrial
   Formate [mitochondrion] <=> Formate [cytosol]

155. Fumarate:Sulfite Antiport, Mitochondrial
   Sulfite [mitochondrion] + Fumarate [cytosol] <=> Sulfite [cytosol] + Fumarate [mitochondrion]
   Genes: G_1468__46__1 [SLC25A10]
   Evidence: PMID 14598172, 4441366

156. Fumarate:Sulfate Antiport, Mitochondrial
   Fumarate [cytosol] + Sulfate [mitochondrion] <=> Fumarate [mitochondrion] + Sulfate [cytosol]
   Genes: G_1468__46__1 [SLC25A10]
   Evidence: PMID 14598172, 4441366

157. Fumarate Transport, Mitochondrial
   Orthophosphate [mitochondrion] + Fumarate [cytosol] <=> Orthophosphate [cytosol] + Fumarate [mitochondrion]
   Genes: G_1468__46__1 [SLC25A10]
   Evidence: PMID 14598172, 3587497

158. Fumarate:Thiosulfate Antiport, Mitochondrial
   Fumarate [cytosol] + Thiosulfate [mitochondrion] <=> Fumarate [mitochondrion] + Thiosulfate [cytosol]
   Genes: G_1468__46__1 [SLC25A10]
   Evidence: PMID 14598172, 4441366

159. Mitochondrial Carrier (Mc) Tcdb:2.A.29.2.2
   Fumarate [cytosol] + Succinate [mitochondrion] <=> Succinate [cytosol] + Fumarate [mitochondrion]
   Genes: G_1468__46__1 [SLC25A10]
   Evidence: PMID 10585886, 14598172, 17173541, 18406340, 4424886, 4441366, 5099217, 8329439

160. Mitochondrial Carrier (Mc) Tcdb:2.A.29.2.2
   Fumarate [cytosol] + (S)-Malate [mitochondrion] <=> (S)-Malate [cytosol] + Fumarate [mitochondrion]
   Genes: G_1468__46__1 [SLC25A10]
   Evidence: PMID 10585886, 14598172, 17173541, 18406340, 4424886, 4441366, 5099217, 8329439

161. Alpha-Ketoglutarate/Malate Transporter
   2-Oxoglutarate [mitochondrion] + (S)-Malate [cytosol] <=> 2-Oxoglutarate [cytosol] + (S)-Malate [mitochondrion]
   Genes: G_8402__46__1 [SLC25A11] or G_1468__46__1 [SLC25A10]
   Evidence: PMID 14598172

162. Mitochondrial Carrier (Mc) Tcdb:2.A.29.2.2
   2-Oxoglutarate [cytosol] + Succinate [mitochondrion] <=> 2-Oxoglutarate [mitochondrion] + Succinate [cytosol]
   Genes: G_1468__46__1 [SLC25A10]
   Evidence: PMID 10585886, 14598172, 17173541, 18406340, 4424886, 4441366, 5099217, 8329439

163. Mitochondrial Carrier (Mc) Tcdb:2.A.29.7.2
   2-Oxoglutarate [cytosol] + Citrate [mitochondrion] <=> 2-Oxoglutarate [mitochondrion] + Citrate [cytosol]
   Genes: G_6576__46__1 [SLC25A1]
   Evidence: PMID 14598172, 16919238, 17173541, 18406340, 8132483

164. Mitochondrial Carrier (Mc) Tcdb:2.A.29.7.2
   2-Oxoglutarate [cytosol] + Cis-Aconitate [mitochondrion] <=> 2-Oxoglutarate [mitochondrion] + Cis-Aconitate [cytosol]
   Genes: G_6576__46__1 [SLC25A1]
   Evidence: PMID 14598172, 16919238, 17173541, 18406340, 8132483

165. Mitochondrial Carrier (Mc) Tcdb:2.A.29.7.2
   Citrate [mitochondrion] + Cis-Aconitate [cytosol] <=> Citrate [cytosol] + Cis-Aconitate [mitochondrion]
   Genes: G_6576__46__1 [SLC25A1]
   Evidence: PMID 14598172

166. Mitochondrial Carrier (Mc) Tcdb:2.A.29.7.2
   Isocitric Acid [mitochondrion] + Cis-Aconitate [cytosol] <=> Isocitric Acid [cytosol] + Cis-Aconitate [mitochondrion]
   Genes: G_6576__46__1 [SLC25A1]
   Evidence: PMID 14598172

167. Mitochondrial Carrier (Mc) Tcdb:2.A.29.7.2
   Succinate [cytosol] + Cis-Aconitate [mitochondrion] <=> Succinate [mitochondrion] + Cis-Aconitate [cytosol]
   Genes: G_6576__46__1 [SLC25A1]
   Evidence: PMID 14598172, 16919238, 17173541, 18406340, 8132483

168. Mitochondrial Carrier (Mc) Tcdb:2.A.29.7.2
   (S)-Malate [cytosol] + Cis-Aconitate [mitochondrion] <=> (S)-Malate [mitochondrion] + Cis-Aconitate [cytosol]
   Genes: G_6576__46__1 [SLC25A1]
   Evidence: PMID 14598172, 16919238, 17173541, 18406340, 8132483

169. Mitochondrial Carrier (Mc) Tcdb:2.A.29.7.2
   Oxalate [cytosol] + Cis-Aconitate [mitochondrion] <=> Cis-Aconitate [cytosol] + Oxalate [mitochondrion]
   Genes: G_6576__46__1 [SLC25A1]
   Evidence: PMID 14598172, 16919238, 17173541, 18406340, 8132483

170. Mitochondrial Carrier (Mc) Tcdb:2.A.29.7.2
   Proton [cytosol] + 2-Oxoglutarate [mitochondrion] + Cis-Aconitate [cytosol] => Proton [mitochondrion] + 2-Oxoglutarate [cytosol] + Cis-Aconitate [mitochondrion]
   Genes: G_6576__46__1 [SLC25A1]
   Evidence: PMID 14598172

171. Mitochondrial Carrier (Mc) Tcdb:2.A.29.7.2
   Phosphoenolpyruvate [cytosol] + Cis-Aconitate [mitochondrion] => Phosphoenolpyruvate [mitochondrion] + Cis-Aconitate [cytosol]
   Genes: G_6576__46__1 [SLC25A1]
   Evidence: PMID 14598172

172. Mitochondrial Carrier (Mc) Tcdb:2.A.29.7.2
   Proton [cytosol] + Succinate [mitochondrion] + Cis-Aconitate [cytosol] => Proton [mitochondrion] + Succinate [cytosol] + Cis-Aconitate [mitochondrion]
   Genes: G_6576__46__1 [SLC25A1]
   Evidence: PMID 14598172

173. Succinate Transport, Mitochondrial
   Orthophosphate [mitochondrion] + Succinate [cytosol] <=> Orthophosphate [cytosol] + Succinate [mitochondrion]
   Genes: G_1468__46__1 [SLC25A10]
   Evidence: PMID 14598172

174. Mitochondrial Carrier (Mc) Tcdb:2.A.29.2.2
   Succinate [cytosol] + Sulfate [mitochondrion] <=> Sulfate [cytosol] + Succinate [mitochondrion]
   Genes: G_1468__46__1 [SLC25A10]
   Evidence: PMID 10585886, 14598172, 4424886, 4441366, 5099217, 8329439

175. Malate:Sulfate Antiport, Mitochondrial
   (S)-Malate [cytosol] + Sulfate [mitochondrion] <=> (S)-Malate [mitochondrion] + Sulfate [cytosol]
   Genes: G_1468__46__1 [SLC25A10]
   Evidence: PMID 14598172, 4441366

176. Citrate Transport, Mitochondrial
   Citrate [cytosol] + (S)-Malate [mitochondrion] <=> Citrate [mitochondrion] + (S)-Malate [cytosol]
   Genes: G_6576__46__1 [SLC25A1]
   Evidence: PMID 14598172
   Note: antiport with malate IF

177. Citrate Transport, Mitochondrial
   Citrate [cytosol] + Phosphoenolpyruvate [mitochondrion] <=> Phosphoenolpyruvate [cytosol] + Citrate [mitochondrion]
   Genes: G_6576__46__1 [SLC25A1]
   Evidence: PMID 14598172
   Note: antiport with PEP IF

178. Mitochondrial Carrier (Mc) Tcdb:2.A.29.7.2
   Citrate [cytosol] + Succinate [mitochondrion] <=> Citrate [mitochondrion] + Succinate [cytosol]
   Genes: G_6576__46__1 [SLC25A1]
   Evidence: PMID 14598172, 16919238, 17173541, 18406340, 8132483

179. Mitochondrial Carrier (Mc) Tcdb:2.A.29.7.2
   Citrate [cytosol] + Isocitric Acid [mitochondrion] <=> Citrate [mitochondrion] + Isocitric Acid [cytosol]
   Genes: G_6576__46__1 [SLC25A1]
   Evidence: PMID 14598172

180. Mitochondrial Carrier (Mc) Tcdb:2.A.29.7.2
   Citrate [mitochondrion] + Oxalate [cytosol] <=> Citrate [cytosol] + Oxalate [mitochondrion]
   Genes: G_6576__46__1 [SLC25A1]
   Evidence: PMID 14598172, 16919238, 17173541, 18406340, 8132483

181. Mitochondrial Carrier (Mc) Tcdb:2.A.29.7.2
   Proton [cytosol] + 2-Oxoglutarate [mitochondrion] + Citrate [cytosol] => Proton [mitochondrion] + 2-Oxoglutarate [cytosol] + Citrate [mitochondrion]
   Genes: G_6576__46__1 [SLC25A1]
   Evidence: PMID 14598172

182. Mitochondrial Carrier (Mc) Tcdb:2.A.29.2.7
   2-Oxoglutarate [cytosol] + Orthophosphate [mitochondrion] => Orthophosphate [cytosol] + 2-Oxoglutarate [mitochondrion]
   Genes: G_1468__46__1 [SLC25A10]
   Evidence: PMID 10585886, 14598172, 4424886, 4441366, 5099217, 8329439

183. Mitochondrial Carrier (Mc) Tcdb:2.A.29.7.2
   Proton [cytosol] + 2-Oxoglutarate [mitochondrion] + Isocitric Acid [cytosol] => Proton [mitochondrion] + 2-Oxoglutarate [cytosol] + Isocitric Acid [mitochondrion]
   Genes: G_6576__46__1 [SLC25A1]
   Evidence: PMID 14598172

184. Mitochondrial Carrier (Mc) Tcdb:2.A.29.2.1
   2-Oxoglutarate [mitochondrion] + Reduced Glutathione [cytosol] <=> 2-Oxoglutarate [cytosol] + Reduced Glutathione [mitochondrion]
   Genes: G_8402__46__1 [SLC25A11]
   Evidence: PMID 15845418

185. Mitochondrial Carrier (Mc) Tcdb:2.A.29.2.7
   Orthophosphate [mitochondrion] + Reduced Glutathione [cytosol] <=> Orthophosphate [cytosol] + Reduced Glutathione [mitochondrion]
   Genes: G_1468__46__1 [SLC25A10]
   Evidence: PMID 15845418, 16600197, 9639574

186. Mitochondrial Carrier (Mc) Tcdb:2.A.29.7.2
   Isocitric Acid [mitochondrion] + (S)-Malate [cytosol] <=> (S)-Malate [mitochondrion] + Isocitric Acid [cytosol]
   Genes: G_6576__46__1 [SLC25A1]
   Evidence: PMID 14598172, 16919238, 17173541, 18406340, 8132483

187. Mitochondrial Carrier (Mc) Tcdb:2.A.29.7.2
   Isocitric Acid [mitochondrion] + Succinate [cytosol] <=> Isocitric Acid [cytosol] + Succinate [mitochondrion]
   Genes: G_6576__46__1 [SLC25A1]
   Evidence: PMID 14598172, 16919238, 17173541, 18406340, 8132483

188. Mitochondrial Carrier (Mc) Tcdb:2.A.29.7.2
   Isocitric Acid [mitochondrion] + Oxalate [cytosol] <=> Isocitric Acid [cytosol] + Oxalate [mitochondrion]
   Genes: G_6576__46__1 [SLC25A1]
   Evidence: PMID 14598172, 16919238, 17173541, 18406340, 8132483

189. Mitochondrial Carrier (Mc) Tcdb:2.A.29.7.2
   Proton [cytosol] + Isocitric Acid [cytosol] + Succinate [mitochondrion] => Proton [mitochondrion] + Isocitric Acid [mitochondrion] + Succinate [cytosol]
   Genes: G_6576__46__1 [SLC25A1]
   Evidence: PMID 14598172

190. Mitochondrial Carrier (Mc) Tcdb:2.A.29.7.2
   Phosphoenolpyruvate [cytosol] + Isocitric Acid [mitochondrion] => Phosphoenolpyruvate [mitochondrion] + Isocitric Acid [cytosol]
   Genes: G_6576__46__1 [SLC25A1]
   Evidence: PMID 14598172

191. Mitochondrial Carrier (Mc) Tcdb:2.A.29.7.2
   Proton [cytosol] + (S)-Malate [mitochondrion] + Isocitric Acid [cytosol] => Proton [mitochondrion] + Isocitric Acid [mitochondrion] + (S)-Malate [cytosol]
   Genes: G_6576__46__1 [SLC25A1]
   Evidence: PMID 14598172

192. Malate:Sulfite Antiport, Mitochondrial
   Sulfite [mitochondrion] + (S)-Malate [cytosol] <=> Sulfite [cytosol] + (S)-Malate [mitochondrion]
   Genes: G_1468__46__1 [SLC25A10]
   Evidence: PMID 14598172, 4441366

193. Malate Transport, Mitochondrial
   Orthophosphate [mitochondrion] + (S)-Malate [cytosol] <=> Orthophosphate [cytosol] + (S)-Malate [mitochondrion]
   Genes: G_1468__46__1 [SLC25A10]
   Evidence: PMID 14598172

194. Malate:Thiosulfate Antiport, Mitochondrial
   (S)-Malate [cytosol] + Thiosulfate [mitochondrion] <=> (S)-Malate [mitochondrion] + Thiosulfate [cytosol]
   Genes: G_1468__46__1 [SLC25A10]
   Evidence: PMID 14598172, 4441366

195. Mitochondrial Carrier (Mc) Tcdb:2.A.29.7.2
   Proton [cytosol] + (S)-Malate [mitochondrion] + Cis-Aconitate [cytosol] => Proton [mitochondrion] + (S)-Malate [cytosol] + Cis-Aconitate [mitochondrion]
   Genes: G_6576__46__1 [SLC25A1]
   Evidence: PMID 14598172

196. Transport of Malate via Oxal Acetate Antiport, Mitochondrial
   Oxaloacetate [cytosol] + (S)-Malate [mitochondrion] <=> (S)-Malate [cytosol] + Oxaloacetate [mitochondrion]
   Evidence: PMID 22041191
   Note: taken from adipocyte model

197. HMR 4964
   Proton [cytosol] + Citrate [cytosol] + (S)-Malate [mitochondrion] => Proton [mitochondrion] + Citrate [mitochondrion] + (S)-Malate [cytosol]
   Genes: G_6576__46__1 [SLC25A1]
   Evidence: PMID 14598172, 18406340, 8132483, 16919238, 17173541

198. Citratetransporter,mitochondrial
   Citrate [mitochondrion] => Citrate [cytosol]

199. Mitochondrial Carrier (Mc) Tcdb:2.A.29.7.2
   Proton [cytosol] + Citrate [cytosol] + Succinate [mitochondrion] => Proton [mitochondrion] + Citrate [mitochondrion] + Succinate [cytosol]
   Genes: G_6576__46__1 [SLC25A1]
   Evidence: PMID 14598172

200. Mitochondrial Carrier (Mc) Tcdb:2.A.29.2.2
   Sulfite [mitochondrion] + Succinate [cytosol] <=> Sulfite [cytosol] + Succinate [mitochondrion]
   Genes: G_1468__46__1 [SLC25A10]
   Evidence: PMID 10585886, 14598172, 4424886, 4441366, 5099217, 8329439

201. Mitochondrial Carrier (Mc) Tcdb:2.A.29.2.2
   Sulfite [mitochondrion] + Malonate [cytosol] <=> Sulfite [cytosol] + Malonate [mitochondrion]
   Genes: G_1468__46__1 [SLC25A10]
   Evidence: PMID 10585886, 14598172, 4424886, 4441366, 5099217, 8329439

202. Mitochondrial Carrier (Mc) Tcdb:2.A.29.2.2
   Orthophosphate [mitochondrion] + Malonate [cytosol] <=> Orthophosphate [cytosol] + Malonate [mitochondrion]
   Genes: G_1468__46__1 [SLC25A10]
   Evidence: PMID 10585886, 14598172, 4424886, 4441366, 5099217, 8329439

203. Mitochondrial Carrier (Mc) Tcdb:2.A.29.2.2
   Sulfate [mitochondrion] + Malonate [cytosol] <=> Sulfate [cytosol] + Malonate [mitochondrion]
   Genes: G_1468__46__1 [SLC25A10]
   Evidence: PMID 10585886, 14598172, 4424886, 4441366, 5099217, 8329439

204. Mitochondrial Carrier (Mc) Tcdb:2.A.29.7.2
   Proton [cytosol] + Citrate [cytosol] + Oxalate [mitochondrion] => Proton [mitochondrion] + Citrate [mitochondrion] + Oxalate [cytosol]
   Genes: G_6576__46__1 [SLC25A1]
   Evidence: PMID 14598172

205. Mitochondrial Carrier (Mc) Tcdb:2.A.29.2.7
   Orthophosphate [mitochondrion] + Oxalate [cytosol] <=> Orthophosphate [cytosol] + Oxalate [mitochondrion]
   Genes: G_1468__46__1 [SLC25A10]
   Evidence: PMID 10585886, 14598172, 4424886, 4441366, 5099217, 8329439

206. Mitochondrial Carrier (Mc) Tcdb:2.A.29.7.2
   Proton [cytosol] + Isocitric Acid [cytosol] + Oxalate [mitochondrion] => Proton [mitochondrion] + Isocitric Acid [mitochondrion] + Oxalate [cytosol]
   Genes: G_6576__46__1 [SLC25A1]
   Evidence: PMID 14598172

207. Mitochondrial Carrier (Mc) Tcdb:2.A.29.7.2
   Proton [cytosol] + Cis-Aconitate [cytosol] + Oxalate [mitochondrion] => Proton [mitochondrion] + Oxalate [cytosol] + Cis-Aconitate [mitochondrion]
   Genes: G_6576__46__1 [SLC25A1]
   Evidence: PMID 14598172

208. L-Glutamine Transport via Electroneutral Transporter
   L-Glutamine [cytosol] => L-Glutamine [mitochondrion]
   Note: TV (6/7/2005) Study in rat liver (Soboll, 1991)

209. Glyoxylate Transport, Mitochondrial
   Glyoxylate [cytosol] <=> Glyoxylate [mitochondrion]
   Evidence: PMID 15240345

210. Glycine Betaine Transport via Diffusion (Mitochondria to Cytosol)
   Glycine Betaine [mitochondrion] <=> Glycine Betaine [cytosol]
   Evidence: PMID 8443213

211. Glycerol-3-Phosphate Shuttle
   Glycerol 3-Phosphate [cytosol] => Glycerol 3-Phosphate [mitochondrion]

212. Transport of Glycerol
   Glycerol [cytosol] <=> Glycerol [mitochondrion]

213. Transport of Glycine, Passive, Mitochondrial
   Glycine [cytosol] <=> Glycine [mitochondrion]
   Evidence: PMID 7388024
   Note: TDV Biochim Biophys Acta. 1980 Jun 6;598(3):588-94

214. Hydrogen Peroxide Mitochondrial Transport
   Hydrogen Peroxide [cytosol] => Hydrogen Peroxide [mitochondrion]
   Evidence: PMID 2989289

215. H2O Transport, Mitochondrial
   Water [cytosol] <=> Water [mitochondrion]
   Genes: G_343__46__1 [AQP8]
   Evidence: PMID 15749715

216. Hydroxymethylglutaryl Coenzyme A Reversible Mitochondrial Transport
   Hydroxymethylglutaryl Coenzyme A [cytosol] <=> Hydroxymethylglutaryl Coenzyme A [mitochondrion]
   Evidence: PMID 14713247

217. Transport of Isoleucine, Mitochondrial
   L-Isoleucine [cytosol] <=> L-Isoleucine [mitochondrion]
   Evidence: PMID 11004451

218. Transport of L-Leucine, Mitochondrial
   L-Leucine [cytosol] <=> L-Leucine [mitochondrion]
   Evidence: PMID 11004451

219. Transport of L-Lactate via Diffusion, Mitochondrial
   (S)-Lactate [cytosol] => (S)-Lactate [mitochondrion]
   Genes: G_366__46__1 [AQP9]
   Evidence: PMID 12096044, 16126913, 9733774

220. Transport of L-Lactate, Mitochondrial
   Proton [cytosol] + (S)-Lactate [cytosol] => Proton [mitochondrion] + (S)-Lactate [mitochondrion]
   Genes: G_6566__46__1 [SLC16A1]

221. N-Acetyl-L-Aspartate Transport (Mitochondria to Cytosol)
   N-Acetyl-L-Aspartate [mitochondrion] => N-Acetyl-L-Aspartate [cytosol]
   Evidence: PMID 11279290

222. Transport of peroxide Anion via Diffusion, Mitochondrial
   Superoxide [cytosol] <=> Superoxide [mitochondrion]
   Evidence: PMID 12939409

223. Transport of Oxygen, (Diffusion)
   Oxygen [cytosol] <=> Oxygen [mitochondrion]
   Evidence: PMID 2551143

224. Octanoyl Coenzyme A Transport, Diffusion
   Octanoyl Coenzyme A (N-C8:0 Coenzyme A) [cytosol] => Octanoyl Coenzyme A (N-C8:0 Coenzyme A) [mitochondrion]

225. Phosphatidylcholine Flippase, EC 3.6.3.1
   Water [cytosol] + Adenosine Triphosphate [cytosol] + Phosphatidylcholine [mitochondrion] => Proton [cytosol] + Adenosine Diphosphate [cytosol] + Orthophosphate [cytosol] + Phosphatidylcholine [cytosol]
   Genes: G_57194__46__1 [ATP10A]
   Evidence: PMID 10856717, 11353404
   Note: See PMID: 10856717 - FLOPPASE activity no detailed data on which compartment ATP hydrolysis occurs, so for the time being assumed to be cytosolic NJ

226. Phosphatidylethanolamine Scramblase
   Phosphatidylethanolamine [cytosol] <=> Phosphatidylethanolamine [mitochondrion]

227. Phosphatidylethanolamine Flippase, EC 3.6.3.1
   Water [cytosol] + Adenosine Triphosphate [cytosol] + Phosphatidylethanolamine [cytosol] => Proton [cytosol] + Adenosine Diphosphate [cytosol] + Orthophosphate [cytosol] + Phosphatidylethanolamine [mitochondrion]
   Genes: G_10396__46__1 [ATP8A1] or G_57194__46__1 [ATP10A]
   Evidence: PMID 10856717, 10198212, 11353404
   Note: See PMID: 10856717 - flippase activity no detailed data on which compartment ATP hydrolysis occurs, so for the time being assumed to be cytosolic NJ

228. Transport of Heme
   Protoheme [mitochondrion] <=> Protoheme [cytosol]
   Note: TDV changed name to"tm" to indicate mitochondrial transport NCD

229. Propionate Transport, Diffusion
   Propionate [cytosol] => Propionate [mitochondrion]
   Evidence: PMID 8135845
   Note: TDV Short-chain fatty acid can diffuse through mitochondrial membrane

230. Transport of Pregnenolone, Mitochondrial
   Pregnenolone [cytosol] <=> Pregnenolone [mitochondrion]
   Note: unknown mechanism NJ

231. Transport of L-Proline, Mitochondrial
   L-Proline [cytosol] => L-Proline [mitochondrion]

232. Phosphatidylserine Flippase
   Water [cytosol] + Adenosine Triphosphate [cytosol] + Phosphatidylserine [cytosol] => Proton [cytosol] + Adenosine Diphosphate [cytosol] + Orthophosphate [cytosol] + Phosphatidylserine [mitochondrion]
   Genes: G_10396__46__1 [ATP8A1] or G_57194__46__1 [ATP10A]
   Evidence: PMID 10856717, 10198212, 11353404
   Note: See PMID: 10856717 - flippase activity no detailed data on which compartment ATP hydrolysis occurs, so for the time being assumed to be cytosolic NJ

233. Pyruvate Mitochondrial Transport via Proton Symport
   Proton [cytosol] + Pyruvate [cytosol] => Proton [mitochondrion] + Pyruvate [mitochondrion]
   Genes: G_6566__46__1 [SLC16A1]
   Evidence: PMID 14598172, 6987111
   Note: IF changed name from "tm" to "t2m" - NCD

234. Transport of Sarcosine, Mitochondrial
   Sarcosine [cytosol] => Sarcosine [mitochondrion]

235. Thiocyanate Transport via Diffusion, Mitochondrial
   Thiocyanate [mitochondrion] => Thiocyanate [cytosol]
   Evidence: PMID 6351723
   Note: thiocyanate is found excreted in urine (PMID: 6351723) MM

236. 5, 6, 7, 8-Tetrahydrofolate Transport, Diffusion, Mitochondrial
   5,6,7,8-Tetrahydrofolate [cytosol] <=> 5,6,7,8-Tetrahydrofolate [mitochondrion]
   Evidence: PMID 11375437

237. Thiamine Monophosphate Transport, Mitochondrial
   Water [mitochondrion] + Thiamin Monophosphate [cytosol] <=> Water [cytosol] + Thiamin Monophosphate [mitochondrion]
   Evidence: PMID 12014993, 9755848

238. Thiamine Diphosphate Transport in via Anion Antiport, Mitochondria
   2 Water [mitochondrion] + Thiamine Diphosphate [cytosol] => 2 Water [cytosol] + Thiamine Diphosphate [mitochondrion]
   Evidence: PMID 12014993

239. Thiamine Transport in via Proton Symport, Mitochondrial
   Proton [cytosol] + Thiamin [cytosol] => Proton [mitochondrion] + Thiamin [mitochondrion]
   Evidence: PMID 12014993

240. Thymd Transport
   Thymidine [cytosol] <=> Thymidine [mitochondrion]
   Genes: G_2030__46__1 [SLC29A1]
   Evidence: PMID 10722669, 12838422, 14607828

241. Valine Reversible Mitochondrial Transport
   L-Valine [cytosol] <=> L-Valine [mitochondrion]
   Evidence: PMID 11004451

242. 27 Hydroxy Cholesterol Transport
   27-Hydroxycholesterol [endoplasmic reticulum] <=> 27-Hydroxycholesterol [mitochondrion]
   Note: unknown mechanism NJ

243. Transport of 26-Hydroxycholesterol, Intracellular
   27-Hydroxycholesterol [mitochondrion] <=> 27-Hydroxycholesterol [cytosol]
   Note: no evidence for such reaction, diffusion is assumed.

244. Lipid, Flip-Flop Intracellular Transport
   5Beta-Cholestane-3Alpha,7Alpha-Diol [cytosol] <=> 5Beta-Cholestane-3Alpha,7Alpha-Diol [mitochondrion]
   Evidence: PMID 12840657
   Note: cholesterol precursor, transport by "diffusion" -> actually beleived to be flip-flop mechanism (PMID: 12840657). NJ

245. Lipid, Flip-Flop Intracellular Transport
   5Beta-Cholestane-3Alpha,7Alpha,12Alpha-Triol [cytosol] <=> 5Beta-Cholestane-3Alpha,7Alpha,12Alpha-Triol [mitochondrion]
   Evidence: PMID 12840657
   Note: cholesterol precursor, transport by "diffusion" -> actually beleived to be flip-flop mechanism (PMID: 12840657). NJ

246. Mitochondrial Carrier (Mc) Tcdb:2.A.29.21.1
   Guanosine-5'-Triphosphate [cytosol] + Guanosine-5'-Diphosphate [mitochondrion] <=> Guanosine-5'-Diphosphate [cytosol] + Guanosine-5'-Triphosphate [mitochondrion]
   Genes: G_293__46__1 [SLC25A6]
   Evidence: PMID 11078702

247. Free Diffusion
   Ammonium [cytosol] <=> Ammonium [mitochondrion]
   Evidence: PMID 3888072

248. Active Transport
   Putrescine [mitochondrion] <=> Putrescine [cytosol]
   Evidence: PMID 1526979

249. Postulated Transport Reaction
   Thymine [cytosol] => Thymine [mitochondrion]
   Evidence: PMID 12006583, 1260500, 12838422, 14747464, 16595656, 168203, 17187757, 17279066, 3728675, 6778226, 7419607, 7479738, 8438778

250. Postulated Transport Reaction
   3-Phospho-D-Glycerate [mitochondrion] => 3-Phospho-D-Glycerate [cytosol]
   Evidence: PMID 4358819

251. Facilitated Diffusion
   Dgmp [mitochondrion] => Dgmp [cytosol]
   Evidence: PMID 14770309, 14770310

252. Facilitated Diffusion
   Folate [cytosol] => Folate [mitochondrion]
   Evidence: PMID 14739191, 14977409, 14998787, 16109384, 16171773, 16750224

253. Facilitated Diffusion
   Pantetheine [mitochondrion] <=> Pantetheine [cytosol]
   Evidence: PMID 15975683

254. Facilitated Diffusion
   5,6-Dihydrothymine [mitochondrion] => 5,6-Dihydrothymine [cytosol]
   Evidence: PMID 1260500

255. Postulated Transport Reaction
   5Beta-Cholestane-3Alpha,7Alpha,26-Triol [mitochondrion] <=> 5Beta-Cholestane-3Alpha,7Alpha,26-Triol [cytosol]
   Evidence: PMID 10884298, 6469982

256. Vesicular Transport
   L-Tyrosine [cytosol] => L-Tyrosine [mitochondrion]
   Evidence: PMID 10049700, 10574970, 11389679, 11557028, 11564694, 12824232, 12930836, 14574404, 16288981, 911815

257. Facilitated Diffusion
   Deoxythymidine-5'-Phosphate [cytosol] <=> Deoxythymidine-5'-Phosphate [mitochondrion]
   Evidence: PMID 17124168

258. Biosynthesis of Steroids Enzyme Catalyzed
   2 Water + 4Alpha-Methylzymosterol => 6 Proton + Carbon Dioxide + Zymosterol  (endoplasmic reticulum)
   Evidence: PMID 11108725

259. Postulated Transport Reaction
   Propanoyl Coenzyme A [cytosol] <=> Propanoyl Coenzyme A [mitochondrion]
   Evidence: PMID 8584017

260. Transport Reaction
   L-Alanine [cytosol] => L-Alanine [mitochondrion]
   Evidence: PMID 12930836, 16288981, 911815

261. Transport Reaction
   L-Serine [cytosol] => L-Serine [mitochondrion]
   Evidence: PMID 12930836, 16288981, 911815

262. Transport Reaction
   L-Methionine [cytosol] => L-Methionine [mitochondrion]
   Evidence: PMID 12930836, 16288981, 911815

263. Transport Reaction
   L-Cysteine [cytosol] => L-Cysteine [mitochondrion]
   Evidence: PMID 12930836, 16288981, 911815

264. Transport Reaction
   L-Threonine [cytosol] => L-Threonine [mitochondrion]
   Evidence: PMID 12930836, 16288981, 911815

265. Postulated Transport Reaction
   Octadecenoyl Coenzyme A (N-C18:1 Coenzyme A) [cytosol] <=> Octadecenoyl Coenzyme A (N-C18:1 Coenzyme A) [mitochondrion]

266. Postulated Transport Reaction
   Palmitoleyl Coenzyme A [cytosol] <=> Palmitoleyl Coenzyme A [mitochondrion]

267. Major Facilitator (Mfs) Tcdb:2.A.1.4.7
   Orthophosphate [mitochondrion] + Glycerol 3-Phosphate [cytosol] => Orthophosphate [cytosol] + Glycerol 3-Phosphate [mitochondrion]
   Genes: G_54020__46__1 [SLC37A1]
   Evidence: PMID 12811562

268. Postulated Transport Reaction
   L-2-Aminoadipate [mitochondrion] + L-Allysine [cytosol] <=> L-2-Aminoadipate [cytosol] + L-Allysine [mitochondrion]
   Evidence: PMID 10049700, 10574970, 11389679, 11557028, 11564694, 12824232, 12930836, 14574404, 16288981, 911815

269. Transport of 3Aib_D into Mitochondria
   D-3-Amino-Isobutanoate [cytosol] <=> D-3-Amino-Isobutanoate [mitochondrion]
   Note: no transporter could be identified, so diffusion is assumed.

270. Transport of dATP into Mitochondria
   Deoxyadenosine Triphosphate [cytosol] => Deoxyadenosine Triphosphate [mitochondrion]
   Evidence: PMID 16816105, 17403938

271. Transport of dCTP into Mitochondria
   Deoxycytidine-5'-Triphosphate [cytosol] => Deoxycytidine-5'-Triphosphate [mitochondrion]
   Evidence: PMID 16816105, 17403938

272. Transport of dGTP into Mitochondria
   Deoxyguanosine-5'-Triphosphate [cytosol] => Deoxyguanosine-5'-Triphosphate [mitochondrion]
   Evidence: PMID 16816105, 17403938

273. Transport of Dihydroxyacetone Phosphate into Cytosol
   Dihydroxyacetone Phosphate [mitochondrion] => Dihydroxyacetone Phosphate [cytosol]

274. Transport of dTTP into Mitochondria
   Deoxythymidine-5'-Triphosphate [cytosol] => Deoxythymidine-5'-Triphosphate [mitochondrion]
   Evidence: PMID 16816105, 17403938

275. Glutamate Semi-Aldehyde Transport, Mitochondrial
   L-Glutamate 5-Semialdehyde [mitochondrion] <=> L-Glutamate 5-Semialdehyde [cytosol]
   Note: added during gap filling. No evidence found for such a reaction added during gap filling. No evidence found for such a reaction.

276. Transport of NAD into Mitochondria
   Nicotinamide Adenine Dinucleotide [cytosol] <=> Nicotinamide Adenine Dinucleotide [mitochondrion]

277. Diphopshate Transporter, Mitochondrial
   Diphosphate [cytosol] <=> Diphosphate [mitochondrion]
   Note: added during gap-filling added during gap-filling.

278. Transport of Ubiquinol into Cytosol
   Ubiquinol-10 [mitochondrion] <=> Ubiquinol-10 [cytosol]

279. Transport of Ubiquinone into Mitochondria
   Ubiquinone-10 [cytosol] <=> Ubiquinone-10 [mitochondrion]

280. Intra-Cellular Transport of Acetyl-Glycine
   Acetyl-Glycine [mitochondrion] <=> Acetyl-Glycine [cytosol]
   Evidence: PMID 24816252
   Note: diffusion of acetylglycine for secretion into blood

281. Intra-Cellular Transport of Acetyl-Threonine
   Acetyl-Threonine [mitochondrion] <=> Acetyl-Threonine [cytosol]
   Evidence: PMID 24816252
   Note: diffusion of acetyl-threonine for secretion into blood

282. Transport of N-Acetylmethionine, Intracellular
   N-Acetylmethionine [cytosol] <=> N-Acetylmethionine [mitochondrion]
   Evidence: PMID 15337171, 21554324
   Note: Transport of N-acetylaspartate via murine sodium/dicarboxylate cotransporter NaDC3 and expression of this transporter and aspartoacylase II in ocular tissues in mouse. IT: I changed the intracellular transport to diffusion only as Na1[m] does not exist yet in the model

283. Transport of Prostaglandin A2, Intracellular
   Prostaglandin-A2 [mitochondrion] <=> Prostaglandin-A2 [cytosol]
   Note: no evidence for such reaction,diffusion is assumed.

284. Transport of L-Saccharopinate, Intracellular
   L-Saccharopinate [cytosol] <=> L-Saccharopinate [mitochondrion]
   Note: no evidence for such reaction,diffusion is assumed.

285. Transport of Acetyl Isoleucine, Intracellular
   Acetyl Isoleucine (Chemspider Id: 9964364) [mitochondrion] <=> Acetyl Isoleucine (Chemspider Id: 9964364) [cytosol]
   Note: no evidence for such reaction, diffusion is assumed.

286. Transport of Acetyl Leucine, Intracellular
   N-Acetylleucine [mitochondrion] <=> N-Acetylleucine [cytosol]
   Note: no evidence for such reaction, diffusion is assumed.

287. Transport of Acetyl Homoserine, Intracellular
   Acetylhomoserine [mitochondrion] <=> Acetylhomoserine [cytosol]
   Note: no evidence for such reaction, diffusion is assumed.

288. Transport of Glycolate, Mitochondrial
   Glycolate [mitochondrion] <=> Glycolate [cytosol]
   Note: Glycolic acid (or hydroxyacetic acid) is the smallest alpha-hydroxy acid (AHA). In its pure form, glycolic acid is a colorless crystalline solid. Due to its excellent capability to penetrate skin, glycolic acid finds applications in skin care products, most often as a chemical peel. Glycolic acid is also used for tattoo removal HMDB00115

289. Intracellular Transport for Benzoyl-Glycine
   N-Benzoylglycinate [mitochondrion] <=> N-Benzoylglycinate [cytosol]
   Note: No evidence found for such reaction, added for resolving deadend

290. Transport of Phenylacetylglycine, Mitochondrial
   Phenylacetylglycine [mitochondrion] <=> Phenylacetylglycine [cytosol]
   Note: No evidence found for such reaction, added for resolving deadend

291. Transport of Hexanoate (N-C6:0), Mitochondrial
   Hexanoate (N-C6:0) [mitochondrion] <=> Hexanoate (N-C6:0) [cytosol]
   Note: No evidence found for such reaction, added for resolving deadend

292. Intracellular Transport of Pacald
   Phenylacetaldehyde [cytosol] <=> Phenylacetaldehyde [mitochondrion]
   Note: No evidence found for such reaction, added for resolving deadend

293. Intracellular Transport of Benzoate
   Benzoate [cytosol] <=> Benzoate [mitochondrion]
   Note: No evidence found for such reaction, added for resolving deadend

294. Transport of Phosphatidate, Mitochondrial
   Phosphatidate [cytosol] <=> Phosphatidate [mitochondrion]
   Evidence: PMID 22041191
   Note: taken from adipocyte model

295. Transport of 5,10-Methylenetetrahydrofolate, Mitochondrial
   5,10-Methylenetetrahydrofolate [cytosol] <=> 5,10-Methylenetetrahydrofolate [mitochondrion]
   Evidence: PMID 22041191
   Note: taken from adipocyte model

296. Transport of 2-Methyl-3-Oxopropanoate, Mitochondrial
   2-Methyl-3-Oxopropanoate [cytosol] => 2-Methyl-3-Oxopropanoate [mitochondrion]
   Evidence: PMID 22041191
   Note: taken from adipocyte model

297. Transport of Methylmalonate, Mitochondrial
   Methylmalonate [mitochondrion] <=> Methylmalonate [cytosol]
   Evidence: PMID 22041191
   Note: taken from adipocyte model

298. Transport of 3-(4-Hydroxyphenyl)Lactate, Mitochondrial
   Proton [cytosol] + 3-(4-Hydroxyphenyl)Lactate [cytosol] <=> Proton [mitochondrion] + 3-(4-Hydroxyphenyl)Lactate [mitochondrion]

299. Transport of 3-Hydroxy-Isobutyrate, Mitochondrial
   3-Hydroxy-2-Methylpropanoate [mitochondrion] => 3-Hydroxy-2-Methylpropanoate [cytosol]
   Note: no evidence found for such a reaction, difussion is assumed, as detected in blood, csf, urine, and saliva (HMDB00023).

300. Transport of 3-Hydroxypropionate, Mitochondrial
   3-Hydroxypropionate [cytosol] <=> 3-Hydroxypropionate [mitochondrion]

301. Transport of N-Acetyl-L-Glutamate, Mitochondrial
   N-Acetyl-L-Glutamate [cytosol] <=> N-Acetyl-L-Glutamate [mitochondrion]

302. Transport of Lipoamide, Mitochondrial
   Proton [mitochondrion] + Lipoamide [mitochondrion] <=> Proton [cytosol] + Lipoamide [cytosol]

303. Transport of L-Homoserine, Mitochondrial
   L-Homoserine [mitochondrion] <=> L-Homoserine [cytosol]

304. Transport of Phosphatidyl Glycerol Phosphate, Mitochondrial
   Phosphatidyl Glycerol Phosphate [mitochondrion] <=> Phosphatidyl Glycerol Phosphate [cytosol]

305. Transport of Prostaglandin E2, Mitochondrial
   Prostaglandin E2 [mitochondrion] <=> Prostaglandin E2 [cytosol]

306. Transport of Phosphatidylglycerol, Endoplasmatic Reticulum
   Phosphatidylglycerol [mitochondrion] <=> Phosphatidylglycerol [cytosol]

307. Formiminotetrahydrofolate Cyclodeaminase (Ec 4.3.1.4), EC 3.2.1.18
   2 Proton + 5-Formiminotetrahydrofolate <=> Ammonium + 5,10-Methenyltetrahydrofolate  (cytosol)
   Genes: G_10841__46__1 [FTCD] or G_10841__46__1 [FTCD]
   Evidence: PMID 22041191
   Note: taken from adipocyte model

308. Transport of Phenylpyruvate via Proton Symport, Mitochondrial
   Proton [mitochondrion] + Keto-Phenylpyruvate [mitochondrion] <=> Proton [cytosol] + Keto-Phenylpyruvate [cytosol]
   Genes: G_51660__46__1 [MPC1] and G_25874__46__1 [MPC2]
   Evidence: PMID 22883228, 25748677
   Note: The authors conclude that mMpc1 and mMpc2 are essential components of the MPC in mammalian mitochondrial. Later it was determined that transport occurs primarily with symport of proton. Our current understanding is that two proteins, mitochondrial pyruvate carriers MPC1 and MPC2, form a hetero-oligomeric complex in the IMM to facilitate pyruvate transport. This step is required for mitochondrial pyruvate oxidation and carboxylation-critical reactions in intermediary metabolism that are dysregulated in several common diseases.

Subsystem: Transport, mitochondrial